Pathway: Biotin metabolism - Streptococcus agalactiae A909 (serotype Ia)
KEGG pathway sak00780
Organism: Streptococcus agalactiae A909 (serotype Ia) (Prokaryotes > Bacteria > Bacilli > Streptococcus)
Projected from a reference pathway through KEGG orthologs, so not all of it need apply to this organism.
Class: Metabolism > Metabolism of cofactors and vitamins

Biotin (vitamin H or vitamin B7) is the essential cofactor of biotin-dependent carboxylases, such as pyruvate carboxylase and acetyl-CoA carboxylase. Mammals cannot synthesize biotin, while in bacteria, fungi, and plants it is synthesized from pimelate thioester through different pathways. In E. coli and many organisms, pimelate thioester is derived from malonyl-ACP. The pathway starts with the methylation to malonyl-ACP methyl ester, followed by the fatty acid chain elongation cycle to form pimeloyl-ACP methyl ester, which is then demethylated to form pimeloyl-ACP. Pimeloyl-ACP is converted to biotin through the final four steps in the biotin bicyclic ring assembly, which are conserved among biotin-producing organisms. In B. subtilis, biotin is derived from pimeloyl-ACP formed by oxidative cleavage of long-chain acyl-ACPs. Some bacteria synthesize biotin from pimeloyl-CoA derived from pimelate. Biotin is covalently attached to biotin-dependent carboxylase by biotin protein ligase, also known as holocarboxylase synthase in mammals, to form an active holocarboxylase. After degradation of the biotinylated carboxylase into biocytin, it is further degraded by biotinidase to release free biotin, which is recycled in holocarboxylase synthesis. Biotin is catabolized by beta-oxidation of the valeric acid side chain or oxidation of sulfur in the heterocyclic ring.

Pimeloyl-ACP biosynthesis, BioC-BioH pathway, malonyl-ACP => pimeloyl-ACP (module M00572, partly present):
1. Malonyl-[acyl-carrier protein] => Malonyl-[acp] methyl ester. Reaction R09543. No gene is listed for this step.
2. Malonyl-[acp] methyl ester => 3-Ketoglutaryl-[acp] methyl ester. Malonyl-[acp] methyl ester + Malonyl-[acyl-carrier protein] <=> 3-Ketoglutaryl-[acp] methyl ester + CO2 + Acyl-carrier protein (R10115, EC 2.3.1.179). Catalysed by 3-oxoacyl-[acyl-carrier-protein] synthase II: fabF (SAK_0423).
3. 3-Ketoglutaryl-[acp] methyl ester => 3-Hydroxyglutaryl-[acp] methyl ester. 3-Ketoglutaryl-[acp] methyl ester + NADPH + H+ <=> 3-Hydroxyglutaryl-[acp] methyl ester + NADP+ (R10116, EC 1.1.1.100). Catalysed by 3-oxoacyl-[acyl-carrier protein] reductase: fabG (SAK_0422), SAK_1566.
4. 3-Hydroxyglutaryl-[acp] methyl ester => Enoylglutaryl-[acp] methyl ester. 3-Hydroxyglutaryl-[acp] methyl ester <=> Enoylglutaryl-[acp] methyl ester + H2O (R10117, EC 4.2.1.59). Catalysed by 3-hydroxyacyl-[acyl-carrier-protein] dehydratase: fabZ (SAK_0425), cylZ (SAK_0794).
5. Enoylglutaryl-[acp] methyl ester => Glutaryl-[acp] methyl ester. Reaction R10118. No gene is listed for this step.
6. Glutaryl-[acp] methyl ester => 3-Ketopimeloyl-[acp] methyl ester. Glutaryl-[acp] methyl ester + Malonyl-[acyl-carrier protein] <=> 3-Ketopimeloyl-[acp] methyl ester + CO2 + Acyl-carrier protein (R10119, EC 2.3.1.179). Catalysed by 3-oxoacyl-[acyl-carrier-protein] synthase II: fabF.
7. 3-Ketopimeloyl-[acp] methyl ester => 3-Hydroxypimeloyl-[acp] methyl ester. 3-Ketopimeloyl-[acp] methyl ester + NADPH + H+ <=> 3-Hydroxypimeloyl-[acp] methyl ester + NADP+ (R10120, EC 1.1.1.100). Catalysed by 3-oxoacyl-[acyl-carrier protein] reductase: fabG, SAK_1566.
8. 3-Hydroxypimeloyl-[acp] methyl ester => Enoylpimeloyl-[acp] methyl ester. 3-Hydroxypimeloyl-[acp] methyl ester <=> Enoylpimeloyl-[acp] methyl ester + H2O (R10121, EC 4.2.1.59). Catalysed by 3-hydroxyacyl-[acyl-carrier-protein] dehydratase: fabZ, cylZ.
9. Enoylpimeloyl-[acp] methyl ester => Pimeloyl-[acyl-carrier protein] methyl ester. Reaction R10122. No gene is listed for this step.
10. Pimeloyl-[acyl-carrier protein] methyl ester => Pimeloyl-[acyl-carrier protein]. Reaction R09725. No gene is listed for this step.

Further reactions:
Dethiobiotin => Biotin. Dethiobiotin + Sulfur donor + 2 S-Adenosyl-L-methionine + 2 e- + 2 H+ <=> Biotin + 2 L-Methionine + 2 5'-Deoxyadenosine (R01078, EC 2.8.1.6). Catalysed by biotin synthase: bioB (SAK_0566).
Biotin => Biotinyl-5'-AMP. ATP + Biotin <=> Diphosphate + Biotinyl-5'-AMP (R01074, EC 6.3.4.15). Catalysed by BirA family transcriptional regulator, biotin operon repressor / biotin---[acetyl-CoA-carboxylase] ligase: SAK_0953.
Biotinyl-5'-AMP => Holo-[carboxylase]. Biotinyl-5'-AMP + Apo-[carboxylase] <=> AMP + Holo-[carboxylase] (R05145, EC 6.3.4.15). Catalysed by BirA family transcriptional regulator, biotin operon repressor / biotin---[acetyl-CoA-carboxylase] ligase: SAK_0953.
